output_orthofinder_from_sf301 (PaulineGHG/aucomana): flavin biosynthesis I (bacteria and plants)
Organism: an organism or community that the file does not name
3 reactions and 4 genes.

1. 3,4 dihydroxy-2-butanone-4-phosphate synthase
   D-ribulose 5-phosphate → H+ + formate + 1-deoxy-L-glycero-tetrulose 4-phosphate  (cytosol)
   Genes: ECIAI1_3189

2. GTP cyclohydrolase II
   3 H2O + GTP → 2 H+ + diphosphate + 2,5-diamino-6-(5-phospho-D-ribosylamino)pyrimidin-4(3H)-one + formate  (cytosol)
   Genes: ECIAI1_1300

3. riboflavin synthase, beta chain
   H+ + 2 6,7-dimethyl-8-(1-D-ribityl)lumazine → 5-amino-6-(D-ribitylamino)uracil + riboflavin  (cytosol)
   Genes: (ECIAI1_0415) or (ECIAI1_1714)

Genes: ECIAI1_3189, ECIAI1_1300, ECIAI1_0415, ECIAI1_1714